A KEGG organism pathway
Organism: Auxenochlorella protothecoides (Eukaryotes > Plants > Green algae > Trebouxiophyceae) (part 9 of 9)
Genes are placed on KEGG's reference pathway by orthology. The organism may not use every step.

[Further reactions]
* 5alpha-Pregnane-3,20-dione <=> Progesterone. 5alpha-Pregnane-3,20-dione + NADP+ <=> Progesterone + NADPH + H+ (R02208, EC 1.3.1.22). Catalysed by 3-oxo-5-alpha-steroid 4-dehydrogenase 1: F751_2320; 3-oxo-5-alpha-steroid 4-dehydrogenase 3 / polyprenol reductase: F751_0034.
* Arachidonate <=> Phosphatidylcholine. Phosphatidylcholine + H2O <=> 1-Acyl-sn-glycero-3-phosphocholine + Arachidonate (R01317, EC 3.1.1.4). Catalysed by TAG lipase / steryl ester hydrolase / phospholipase A2 / LPA acyltransferase: F751_5171.
* Nicotinamide-beta-riboside <=> Nicotinamide D-ribonucleotide. Nicotinamide D-ribonucleotide + H2O <=> Nicotinamide-beta-riboside + Orthophosphate (R02323, EC 3.1.3.5, 3.1.3.-). Catalysed by 5'-nucleotidase: F751_5601; 5'/3'-nucleotidase: F751_6250; IMP and pyridine-specific 5'-nucleotidase: F751_2896; pyrimidine and pyridine-specific 5'-nucleotidase: F751_3601.
* Nicotinamide D-ribonucleotide <=> NAD+. NAD+ + H2O <=> AMP + Nicotinamide D-ribonucleotide (R00103, EC 3.6.1.22). Catalysed by NAD+ diphosphatase: F751_3983.
* Nicotinamide D-ribonucleotide <=> NAD+. ATP + Nicotinamide D-ribonucleotide <=> Diphosphate + NAD+ (R00137, EC 2.7.7.1, 2.7.7.18). Catalysed by nicotinamide mononucleotide adenylyltransferase: F751_4505.
* Deoxycytidine <=> Deoxyuridine. Deoxycytidine + H2O <=> Deoxyuridine + Ammonia (R02485, EC 3.5.4.5). Catalysed by cytidine deaminase: F751_4885.
* Deoxyuridine <=> dUMP. ATP + Deoxyuridine <=> ADP + dUMP (R02099, EC 2.7.1.21). Catalysed by thymidine kinase: F751_1512.
* Deoxyuridine <=> dUMP. dUMP + H2O <=> Deoxyuridine + Orthophosphate (R02102, EC 3.1.3.5, 3.1.3.89). Catalysed by 5'-nucleotidase: F751_5601; 5'/3'-nucleotidase: F751_6250; 5'-deoxynucleotidase: F751_2041.
* (R)-S-Lactoylglutathione <=> Methylglyoxal. (R)-S-Lactoylglutathione <=> Glutathione + Methylglyoxal (R02530, EC 4.4.1.5). Catalysed by lactoylglutathione lyase: F751_4727.
* Prostaglandin E2 <=> Prostaglandin H2. Prostaglandin H2 <=> Prostaglandin E2 (R02265, EC 5.3.99.3). Catalysed by microsomal prostaglandin-E synthase 2: F751_6209; cytosolic prostaglandin-E synthase: F751_6760.
* N-Trimethyl-2-aminoethylphosphonate <=> CMP-N-trimethyl-2-aminoethylphosphonate. CTP + N-Trimethyl-2-aminoethylphosphonate <=> Diphosphate + CMP-N-trimethyl-2-aminoethylphosphonate (R02590, EC 2.7.7.15). Catalysed by choline-phosphate cytidylyltransferase: F751_1818.
* beta-D-Fructose 6-phosphate <=> alpha-D-Glucose 6-phosphate. alpha-D-Glucose 6-phosphate <=> beta-D-Fructose 6-phosphate (R02740, EC 5.3.1.9). Catalysed by glucose-6-phosphate isomerase: F751_2229, F751_2400.
* 2-Deoxy-D-ribose 5-phosphate <=> Deoxyribose. 2-Deoxy-D-ribose 5-phosphate + ADP <=> Deoxyribose + ATP (R02750, EC 2.7.1.15). Catalysed by ribokinase: F751_5736.
* 3-Oxoacyl-[acyl-carrier protein] <=> (3R)-3-Hydroxyacyl-[acyl-carrier protein]. (3R)-3-Hydroxyacyl-[acyl-carrier protein] + NADP+ <=> 3-Oxoacyl-[acyl-carrier protein] + NADPH + H+ (R02767, EC 1.1.1.100). Catalysed by 3-oxoacyl-[acyl-carrier protein] reductase: F751_1955, F751_1957.
* (3R)-3-Hydroxyacyl-[acyl-carrier protein] <=> trans-2,3-Dehydroacyl-[acyl-carrier protein]. (3R)-3-Hydroxyacyl-[acyl-carrier protein] <=> trans-2,3-Dehydroacyl-[acyl-carrier protein] + H2O (R10208, EC 4.2.1.59). Catalysed by 3-hydroxyacyl-[acyl-carrier-protein] dehydratase: F751_3256.
* XTP <=> Xanthosine 5'-phosphate. XTP + H2O <=> Xanthosine 5'-phosphate + Diphosphate (R02720, EC 3.6.1.66). Catalysed by XTP/dITP diphosphohydrolase: F751_2868.
* Tropine <=> Tropinone. Tropine + NADP+ <=> Tropinone + NADPH + H+ (R02832, EC 1.1.1.206). Catalysed by tropinone reductase I: F751_1390.
* Leukotriene B4 <=> Leukotriene A4. Leukotriene A4 + H2O <=> Leukotriene B4 (R03057, EC 3.3.2.6). Catalysed by leukotriene-A4 hydrolase: F751_3165.
* O-Acetyl-L-homoserine <=> L-Cystathionine. O-Acetyl-L-homoserine + L-Cysteine <=> L-Cystathionine + Acetate (R03217, EC 2.5.1.48). Catalysed by cystathionine gamma-synthase: F751_3191.
* 4-Trimethylammoniobutanal <=> 4-Trimethylammoniobutanoate. 4-Trimethylammoniobutanal + NAD+ + H2O <=> 4-Trimethylammoniobutanoate + NADH + H+ (R03283, EC 1.2.1.3). Catalysed by aldehyde dehydrogenase (NAD+): F751_2895, F751_3645, F751_5426.
* 1D-myo-Inositol 3,4,5,6-tetrakisphosphate <=> 1D-myo-Inositol 1,3,4,5,6-pentakisphosphate. ATP + 1D-myo-Inositol 3,4,5,6-tetrakisphosphate <=> ADP + 1D-myo-Inositol 1,3,4,5,6-pentakisphosphate (R03479, EC 2.7.1.134). Catalysed by inositol-1,3,4-trisphosphate 5/6-kinase / inositol-tetrakisphosphate 1-kinase: F751_4717.
* 3'-AMP <=> Adenosine. 3'-AMP + H2O <=> Adenosine + Orthophosphate (R01562, EC 3.1.3.6). Catalysed by 5'/3'-nucleotidase: F751_6250.
* 3'-UMP <=> Uridine. 3'-UMP + H2O <=> Uridine + Orthophosphate (R01877, EC 3.1.3.6). Catalysed by 5'/3'-nucleotidase: F751_6250.
* Carbamate <=> Carbamoyl phosphate. ATP + Carbamate <=> ADP + Carbamoyl phosphate (R01395, EC 6.3.5.5). Catalysed by carbamoyl-phosphate synthase large subunit: F751_4142.
* L-Selenocysteine <=> L-Alanine + Hydrogen selenide. L-Selenocysteine + Reduced acceptor <=> Hydrogen selenide + L-Alanine + Acceptor (R03599, EC 4.4.1.16). Catalysed by cysteine desulfurase / selenocysteine lyase: F751_3818.
* Linoleate <=> Phosphatidylcholine. Phosphatidylcholine + H2O <=> 1-Acyl-sn-glycero-3-phosphocholine + Linoleate (R07064, EC 3.1.1.4). Catalysed by TAG lipase / steryl ester hydrolase / phospholipase A2 / LPA acyltransferase: F751_5171.
* Glutaminyl-tRNA <=> L-Glutamine. ATP + L-Glutamine + tRNA(Gln) <=> AMP + Diphosphate + Glutaminyl-tRNA (R03652, EC 6.1.1.18). Catalysed by glutaminyl-tRNA synthetase: F751_1652.
* Aminoacetone <=> Methylglyoxal. Aminoacetone + H2O + Oxygen <=> Methylglyoxal + Ammonia + Hydrogen peroxide (R02529, EC 1.4.3.21). Catalysed by primary-amine oxidase: F751_0581, F751_5328.
* Tryparedoxin <=> Tryparedoxin disulfide. 2'-Deoxyribonucleoside diphosphate + Tryparedoxin disulfide + H2O <=> Ribonucleoside diphosphate + Tryparedoxin (R08363, EC 1.17.4.1). Catalysed by ribonucleoside-diphosphate reductase subunit M1: F751_4412; ribonucleoside-diphosphate reductase subunit M2: F751_3124, F751_6113.
* Protein lysine <=> Protein N6-methyl-L-lysine. Protein lysine + S-Adenosyl-L-methionine <=> Protein N6-methyl-L-lysine + S-Adenosyl-L-homocysteine (R03875, EC 2.1.1.354, 2.1.1.357). Catalysed by [histone H3]-lysine36 N-dimethyltransferase SETMAR: F751_2187; [histone H3]-lysine4 N-trimethyltransferase ATXR3: F751_3497.
* Protein N6-methyl-L-lysine <=> Protein N6,N6-dimethyl-L-lysine. S-Adenosyl-L-methionine + Protein N6-methyl-L-lysine <=> S-Adenosyl-L-homocysteine + Protein N6,N6-dimethyl-L-lysine (R04866, EC 2.1.1.354, 2.1.1.357). Catalysed by [histone H3]-lysine36 N-dimethyltransferase SETMAR: F751_2187; [histone H3]-lysine4 N-trimethyltransferase ATXR3: F751_3497.
* Protein N6,N6-dimethyl-L-lysine <=> Protein N6,N6,N6-trimethyl-L-lysine. S-Adenosyl-L-methionine + Protein N6,N6-dimethyl-L-lysine <=> S-Adenosyl-L-homocysteine + Protein N6,N6,N6-trimethyl-L-lysine (R04867, EC 2.1.1.354). Catalysed by [histone H3]-lysine4 N-trimethyltransferase ATXR3: F751_3497.
* Glutaminyl-tRNA <=> L-Glutamyl-tRNA(Gln). Glutaminyl-tRNA + L-Glutamate + Orthophosphate + ADP <=> L-Glutamyl-tRNA(Gln) + L-Glutamine + ATP + H2O (R03905, EC 6.3.5.7). Catalysed by aspartyl-tRNA(Asn)/glutamyl-tRNA(Gln) amidotransferase subunit A: F751_6020; aspartyl-tRNA(Asn)/glutamyl-tRNA(Gln) amidotransferase subunit B: F751_1991; aspartyl-tRNA(Asn)/glutamyl-tRNA(Gln) amidotransferase subunit C: F751_6149.
* 3'-CMP <=> Cytidine. 3'-CMP + H2O <=> Cytidine + Orthophosphate (R02370, EC 3.1.3.6). Catalysed by 5'/3'-nucleotidase: F751_6250.
* Globoside <=> alpha-D-Galactosyl-(1->4)-beta-D-galactosyl-(1->4)-beta-D-glucosyl-(1<->1)-ceramide. alpha-D-Galactosyl-(1->4)-beta-D-galactosyl-(1->4)-beta-D-glucosyl-(1<->1)-ceramide + N-Acetyl-D-galactosamine <=> Globoside + H2O (R04184, EC 3.2.1.52). Catalysed by hexosaminidase: F751_0467.
* alpha-D-Galactosyl-(1->4)-beta-D-galactosyl-(1->4)-beta-D-glucosyl-(1<->1)-ceramide <=> Lactosylceramide. alpha-D-Galactosyl-(1->4)-beta-D-galactosyl-(1->4)-beta-D-glucosyl-(1<->1)-ceramide + H2O <=> D-Galactose + Lactosylceramide (R03618, EC 3.2.1.22). Catalysed by alpha-galactosidase: F751_6993.
* 2-Methylbut-2-enoyl-CoA <=> (S)-2-Methylbutanoyl-CoA. (S)-2-Methylbutanoyl-CoA + Acceptor <=> 2-Methylbut-2-enoyl-CoA + Reduced acceptor (R03172, EC 1.3.8.7). Catalysed by acyl-CoA dehydrogenase: F751_5052.
* 2-Aminoethylphosphonate <=> CMP-2-aminoethylphosphonate. CTP + 2-Aminoethylphosphonate <=> Diphosphate + CMP-2-aminoethylphosphonate (R04247, EC 2.7.7.14). Catalysed by ethanolamine-phosphate cytidylyltransferase: F751_1475.
* D-Galactosyl-N-acetyl-D-galactosaminyl-(N-acetylneuraminyl)-D-galactosyl-D-glucosylceramide <=> N-Acetyl-D-galactosaminyl-(N-acetylneuraminyl)-D-galactosyl-D-glucosylceramide. D-Galactosyl-N-acetyl-D-galactosaminyl-(N-acetylneuraminyl)-D-galactosyl-D-glucosylceramide + H2O <=> N-Acetyl-D-galactosaminyl-(N-acetylneuraminyl)-D-galactosyl-D-glucosylceramide + D-Galactose (R04633, EC 3.2.1.23). Catalysed by beta-galactosidase: F751_2864.
* N-Acetyl-D-galactosaminyl-(N-acetylneuraminyl)-D-galactosyl-D-glucosylceramide <=> GM3. N-Acetyl-D-galactosaminyl-(N-acetylneuraminyl)-D-galactosyl-D-glucosylceramide + H2O <=> GM3 + N-Acetyl-D-galactosamine (R04586, EC 3.2.1.52). Catalysed by hexosaminidase: F751_0467.
* 5-Hydroxyindoleacetaldehyde <=> 5-Hydroxyindoleacetate. 5-Hydroxyindoleacetaldehyde + NAD+ + H2O <=> 5-Hydroxyindoleacetate + H+ + NADH (R04903, EC 1.2.1.3). Catalysed by aldehyde dehydrogenase (NAD+): F751_2895, F751_3645, F751_5426.
* 5-Hydroxykynurenamine <=> 5-Hydroxykynurenine. 5-Hydroxykynurenamine + CO2 <=> 5-Hydroxykynurenine (R04909, EC 4.1.1.28). Catalysed by aromatic-L-amino-acid/L-tryptophan decarboxylase: F751_5176.
* L-Selenocysteine <=> L-Selenocystathionine. O-Phosphorylhomoserine + L-Selenocysteine <=> L-Selenocystathionine + Orthophosphate (R04944, EC 2.5.1.48). Catalysed by cystathionine gamma-synthase: F751_3191.
* L-Selenocystathionine <=> Selenohomocysteine. L-Selenocystathionine + H2O <=> Selenohomocysteine + Ammonia + Pyruvate (R04941, EC 4.4.1.13). Catalysed by cysteine-S-conjugate beta-lyase: F751_2313.
* Selenohomocysteine <=> L-Selenomethionine. Selenohomocysteine + 5-Methyltetrahydropteroyltri-L-glutamate <=> L-Selenomethionine + Tetrahydropteroyltri-L-glutamate (R09365, EC 2.1.1.13, 2.1.1.14). Catalysed by 5-methyltetrahydrofolate--homocysteine methyltransferase: F751_1260; 5-methyltetrahydropteroyltriglutamate--homocysteine methyltransferase: F751_3393.
* L-Selenomethionine <=> Selenomethionyl-tRNA(Met). ATP + L-Selenomethionine + tRNA(Met) <=> AMP + Diphosphate + Selenomethionyl-tRNA(Met) (R04773, EC 6.1.1.10). Catalysed by methionyl-tRNA synthetase: F751_0236, F751_0405.
* L-Selenocysteine <=> L-Selenocystathionine. O-Succinyl-L-homoserine + L-Selenocysteine <=> L-Selenocystathionine + Succinate (R04946, EC 2.5.1.48). Catalysed by cystathionine gamma-synthase: F751_3191.
* GA1 <=> GA2. GA1 + H2O <=> GA2 + D-Galactose (R05112, EC 3.2.1.23). Catalysed by beta-galactosidase: F751_2864.
* GA2 <=> Lactosylceramide. GA2 + H2O <=> Lactosylceramide + N-Acetyl-D-galactosamine (R03492, EC 3.2.1.52). Catalysed by hexosaminidase: F751_0467.
* Guanosine 3'-phosphate <=> Guanosine. Guanosine 3'-phosphate + H2O <=> Guanosine + Orthophosphate (R02148, EC 3.1.3.6). Catalysed by 5'/3'-nucleotidase: F751_6250.
* trans-3-Chloroacrylic acid <=> trans-3-Chloroallyl aldehyde. trans-3-Chloroallyl aldehyde + H2O <=> trans-3-Chloroacrylic acid + 2 H+ (R05237, EC 1.2.1.3). Catalysed by aldehyde dehydrogenase (NAD+): F751_2895, F751_3645, F751_5426.
* trans-3-Chloroallyl aldehyde <=> trans-3-Chloro-2-propene-1-ol. trans-3-Chloro-2-propene-1-ol + NAD+ <=> trans-3-Chloroallyl aldehyde + NADH + H+ (R05233, EC 1.1.1.1). Catalysed by S-(hydroxymethyl)glutathione dehydrogenase / alcohol dehydrogenase: F751_6614.
* cis-3-Chloroacrylic acid <=> cis-3-Chloroallyl aldehyde. cis-3-Chloroallyl aldehyde + H2O <=> cis-3-Chloroacrylic acid + 2 H+ (R05238, EC 1.2.1.3). Catalysed by aldehyde dehydrogenase (NAD+): F751_2895, F751_3645, F751_5426.
* cis-3-Chloroallyl aldehyde <=> cis-3-Chloro-2-propene-1-ol. cis-3-Chloro-2-propene-1-ol + NAD+ <=> cis-3-Chloroallyl aldehyde + NADH + H+ (R05234, EC 1.1.1.1). Catalysed by S-(hydroxymethyl)glutathione dehydrogenase / alcohol dehydrogenase: F751_6614.
* Chloroacetic acid <=> Chloroacetaldehyde. Chloroacetaldehyde + NAD+ + H2O <=> Chloroacetic acid + NADH + H+ (R05286, EC 1.2.1.3). Catalysed by aldehyde dehydrogenase (NAD+): F751_2895, F751_3645, F751_5426.
* 1-(1-Alkenyl)-sn-glycero-3-phosphoethanolamine <=> O-1-Alk-1-enyl-2-acyl-sn-glycero-3-phosphoethanolamine. O-1-Alk-1-enyl-2-acyl-sn-glycero-3-phosphoethanolamine + H2O <=> 1-(1-Alkenyl)-sn-glycero-3-phosphoethanolamine + Carboxylate (R07379, EC 3.1.1.4). Catalysed by TAG lipase / steryl ester hydrolase / phospholipase A2 / LPA acyltransferase: F751_5171.
* 9-cis-Retinol <=> 9-cis-Retinal. 9-cis-Retinol + NADP+ <=> 9-cis-Retinal + NADPH + H+ (R08383, EC 1.1.1.-). Catalysed by dehydrogenase/reductase SDR family member 4: F751_3220.
* N-Acetyl-D-galactosamine <=> N-Acetyl-alpha-D-galactosamine 1-phosphate. N-Acetyl-D-galactosamine + ATP <=> N-Acetyl-alpha-D-galactosamine 1-phosphate + ADP (R08967, EC 2.7.1.157). Catalysed by N-acetylgalactosamine kinase: F751_4029.
* 7(1)-Hydroxychlorophyll a <=> Chlorophyll b. 7(1)-Hydroxychlorophyll a + NAD+ <=> Chlorophyll b + NADH + H+ (R09069, EC 1.1.1.294). Catalysed by chlorophyll(ide) b reductase: F751_3071, F751_6089.
* Chlorophyll b <=> Chlorophyllide b. Chlorophyllide b + Phytyl diphosphate <=> Chlorophyll b + Diphosphate (R09067, EC 2.5.1.62). Catalysed by chlorophyll/bacteriochlorophyll a synthase: F751_6816.
* 7(1)-Hydroxychlorophyll a <=> Chlorophyll b. 7(1)-Hydroxychlorophyll a + NADP+ <=> Chlorophyll b + NADPH + H+ (R09070, EC 1.1.1.294). Catalysed by chlorophyll(ide) b reductase: F751_3071, F751_6089.
* 7(1)-Hydroxychlorophyll a <=> Chlorophyll a. 7(1)-Hydroxychlorophyll a + 2 Reduced ferredoxin + 2 H+ <=> Chlorophyll a + 2 Oxidized ferredoxin + H2O (R09071, EC 1.17.7.2). Catalysed by 7-hydroxymethyl chlorophyll a reductase: F751_6298.
* Leukotriene C4 <=> Leukotriene D4. Leukotriene C4 + H2O <=> Leukotriene D4 + L-Glutamate (R09875, EC 3.4.19.14). Catalysed by gamma-glutamyltranspeptidase / glutathione hydrolase / leukotriene-C4 hydrolase: F751_4914, F751_4915.
* Very-long-chain (3R)-3-hydroxyacyl-CoA <=> Very-long-chain 3-oxoacyl-CoA. Very-long-chain (3R)-3-hydroxyacyl-CoA + NADP+ <=> Very-long-chain 3-oxoacyl-CoA + NADPH + H+ (R10826, EC 1.1.1.330). Catalysed by 17beta-estradiol 17-dehydrogenase / very-long-chain 3-oxoacyl-CoA reductase: F751_1671.
* Very-long-chain (3R)-3-hydroxyacyl-CoA <=> Very-long-chain trans-2,3-dehydroacyl-CoA. Very-long-chain (3R)-3-hydroxyacyl-CoA <=> Very-long-chain trans-2,3-dehydroacyl-CoA + H2O (R10827, EC 4.2.1.134). Catalysed by very-long-chain (3R)-3-hydroxyacyl-CoA dehydratase: F751_6284.
* L-Allothreonine <=> L-2-Amino-3-oxobutanoic acid. L-Allothreonine + NADP+ <=> L-2-Amino-3-oxobutanoic acid + NADPH + H+ (R10851, EC 1.1.1.381). Catalysed by 3-hydroxy acid dehydrogenase / malonic semialdehyde reductase: F751_4668.
* (S)-2-Aminobutanoate <=> 2-Oxobutanoate. (S)-2-Aminobutanoate + 2-Oxoglutarate <=> 2-Oxobutanoate + L-Glutamate (R10991, EC 2.6.1.42). Catalysed by branched-chain amino acid aminotransferase: F751_2820, F751_4588.
* (S)-2-Aminobutanoate <=> 2-Oxobutanoate. L-Alanine + 2-Oxobutanoate <=> Pyruvate + (S)-2-Aminobutanoate (R10992, EC 2.6.1.44). Catalysed by alanine-glyoxylate transaminase / (R)-3-amino-2-methylpropionate-pyruvate transaminase: F751_4530.
* gamma-L-Glutamyl-L-2-aminobutyrate <=> Ophthalmate. ATP + gamma-L-Glutamyl-L-2-aminobutyrate + Glycine <=> ADP + Orthophosphate + Ophthalmate (R10994, EC 6.3.2.3). Catalysed by glutathione synthase: F751_5405.
* 1-Phosphatidyl-1D-myo-inositol 3,5-bisphosphate <=> 1-Phosphatidyl-1D-myo-inositol 3-phosphate. 1-Phosphatidyl-1D-myo-inositol 3,5-bisphosphate + H2O <=> 1-Phosphatidyl-1D-myo-inositol 3-phosphate + Orthophosphate (R12124, EC 3.1.3.-). Catalysed by phosphatidylinositol 3,5-bisphosphate 5-phosphatase: F751_5947.
* Polyprenol <=> Dolichol. Dolichol + NADP+ <=> Polyprenol + NADPH + H+ (R12299, EC 1.3.1.94). Catalysed by 3-oxo-5-alpha-steroid 4-dehydrogenase 3 / polyprenol reductase: F751_0034.
* Dolichol <=> Dolichyl phosphate. CTP + Dolichol <=> CDP + Dolichyl phosphate (R01018, EC 2.7.1.108). Catalysed by dolichol kinase: F751_0234.
* Dolichal <=> ditrans,polycis-Polyprenal. Dolichal + NADP+ <=> ditrans,polycis-Polyprenal + NADPH + H+ (R13444, EC 1.3.1.94). Catalysed by 3-oxo-5-alpha-steroid 4-dehydrogenase 3 / polyprenol reductase: F751_0034.
* C22966 <=> C22967. C22966 + H2O <=> C22967 + Unsaturated fatty acid (R13395, EC 3.1.1.-). Catalysed by post-GPI attachment to proteins factor 3: F751_4499.
* Acyl-[acyl-carrier protein] + Malonyl-[acyl-carrier protein] <=> 3-Oxoacyl-[acyl-carrier protein] + CO2 + Acyl-carrier protein (R02768, EC 2.3.1.179). Catalysed by 3-oxoacyl-[acyl-carrier-protein] synthase II: F751_3006, F751_3660, F751_6045.

[Other genes on the map]
* F751_2979: Cytochrome b-c1 complex subunit Rieske-1, mitochondrial [K00411; EC 7.1.1.8]
* cob (ChprMp002): cytochrome b [K00412]
* F751_0127: Cytochrome b [K00412]
* F751_1462: Cytochrome c1-1, heme protein, mitochondrial [K00413]
* F751_1241: Cytochrome b-c1 complex subunit 6 [K00416]
* F751_6233: Cytochrome b-c1 complex subunit 7 [K00417]
* F751_1545: hypothetical protein [K00419]
* F751_3231: Palmitoyl-monogalactosyldiacylglycerol delta-7 desaturase, chloroplastic [K00507; EC 1.14.19.1]
* F751_6917: Plasma membrane ATPase [K01535; EC 7.1.2.1]
* atpI (CP73_p045): CF0 subunit IV of ATP synthase [K02108]
* atpF (CP73_p047): CF0 subunit I of ATP synthase [K02109]
* F751_0191: ATP synthase subunit b', chloroplastic [K02109]
* atpH (CP73_p046): CF0 subunit III of ATP synthase [K02110]
* atpA (CP73_p048): CF1 alpha subunit of ATP synthase [K02111; EC 7.1.2.2, 7.2.2.1]
* atpB (CP73_p073): beta subunit of ATP synthase [K02112; EC 7.1.2.2, 7.2.2.1]
* atpE (CP73_p074): CF1 epsilon subunit of ATP synthase [K02114]
* F751_3679: ATP synthase gamma chain, chloroplastic [K02115]
* atp6 (ChprMp003): H(+)-transporting ATPase F0 subunit 6 [K02126]
* F751_0126: ATP synthase subunit a [K02126]
* atp9 (ChprMp012): H(+)-transporting ATPase subunit 9 [K02128]
* atp1 (ChprMp008): H(+)-transporting ATPase subunit 1 [K02132]
* F751_3788: ATP synthase subunit delta', mitochondrial [K02134]
* F751_3407: ATP synthase subunit epsilon, mitochondrial [K02135]
* F751_6742: ATP synthase subunit gamma, mitochondrial [K02136]
* F751_1369: ATP synthase subunit O, mitochondrial [K02137]
* F751_4477: hypothetical protein [K02140]
* F751_3005: putative V-type proton ATPase subunit H [K02144]
* F751_4958: V-type proton ATPase catalytic subunit A isoform 1 [K02145; EC 7.1.2.2]
* F751_3146: putative V-type proton ATPase subunit d [K02146]
* F751_3147: V-type proton ATPase subunit d2 [K02146]
* F751_1409: V-type proton ATPase subunit B 1 [K02147]
* F751_2685: V-type proton ATPase subunit C [K02148]
* F751_2657: V-type proton ATPase subunit D [K02149]
* F751_2021: V-type proton ATPase subunit E [K02150]
* F751_3977: V-type proton ATPase subunit F [K02151]
* F751_1160: V-type proton ATPase subunit G [K02152]
* F751_2991: hypothetical protein [K02153]
* F751_3451: V-type proton ATPase 116 kDa subunit a isoform 1 [K02154]
* F751_3676: V-type proton ATPase 16 kDa proteolipid subunit [K02155]
* cox1 (ChprMp021): cytochrome oxidase subunit I [K02256; EC 7.1.1.9]
* F751_3471: Cytochrome c oxidase assembly protein ctaG [K02258]
* cox2 (ChprMp035): cytochrome oxidase subunit II [K02261]
* cox3 (ChprMp034): cytochrome oxidase subunit III [K02262]
* F751_0787: hypothetical protein [K02266]
* F751_0407: Cytochrome c oxidase subunit 6B [K02267]
* petA (CP73_p039): cytochrome f [K02634]
* petB (CP73_p053): apocytochrome b6 of cytochrome b6/f complex [K02635]
* petD (CP73_p054): cytochrome b6/f complex subunit IV [K02637]
* F751_3148: Plastocyanin, chloroplastic [K02638]
* F751_0153: Ferredoxin [K02639]
* F751_3244: Ferredoxin-2 [K02639]
* F751_5046: Ferredoxin, chloroplastic [K02639]
* petG (CP73_p037): subunit V of cytochrome b6/f complex [K02640]
* F751_1233: Ferredoxin-NADP reductase, chloroplastic [K02641; EC 1.18.1.2]
* F751_4118: Photosystem I reaction center subunit II, chloroplastic [K02692]
* F751_5104: Photosystem I reaction center subunit IV, chloroplastic [K02693]
* F751_3739: Photosystem I reaction center subunit III, chloroplastic [K02694]
* psaI (CP73_p058): photosystem I subunit VIII [K02696]
* psaJ (CP73_p014): subunit IX of photosystem I [K02697]
* F751_6410: Photosystem I reaction center subunit psaK, chloroplastic [K02698]
* F751_6223: Photosystem I reaction center subunit XI, chloroplastic [K02699]
* psaM (CP73_p068): M polypeptide of photosystem I [K02700]
* psbT (CP73_p007): photosystem II CP47 chlorophyll apoprotein [K02704]
* F751_0135: Photosystem II CP47 chlorophyll apoprotein [K02704]
* psbC (CP73_p035): CP43 chlorophyll apoprotein of photosystem II [K02705]
* psbE (CP73_p064): cytochrome b559 alpha subunit of photosystem II [K02707]
* F751_0130: Cytochrome b559 subunit alpha [K02707]
* psbF (CP73_p063): cytochrome b559 beta subunit of photosystem II [K02708]
* psbH (CP73_p010): phosphoprotein of photosystem II [K02709]
* F751_0136: Photosystem II reaction center protein H [K02709]
* psbI (CP73_p042): I polypeptide of photosystem II [K02710]
* psbJ (CP73_p061): J protein of photosystem II [K02711]
* psbL (CP73_p062): L protein of photosystem II [K02713]
* psbM (CP73_p011): M protein of photosystem II [K02714]
* F751_4571: Oxygen-evolving enhancer protein 1, chloroplastic [K02716]
* F751_1026: Oxygen-evolving enhancer protein 2, chloroplastic [K02717]
* F751_3957: PsbP-like protein 1, chloroplastic [K02717]
* psbT (CP73_p008): T protein of photosystem II [K02718]
* psbZ (CP73_p065): Z protein of photosystem II [K02724]
* F751_4927: hypothetical protein [K03372; EC 2.3.1.-]
* F751_1227: Photosystem II 10 kDa polypeptide, chloroplastic [K03541]
* F751_1125: photosystem II 22kDa protein [K03542]
* F751_4099: Cytochrome b6-f complex subunit 8, chloroplastic [K03689]
* F751_6396: putative NADH dehydrogenase [K03885; EC 1.6.5.9]
* F751_6773: NADH dehydrogenase [ubiquinone] iron-sulfur protein 4, mitochondrial [K03937]
* F751_4357: NADH dehydrogenase [ubiquinone] 1 alpha subcomplex subunit 2 [K03946]
* F751_2994: hypothetical protein [K03950]
* F751_2100: NADH dehydrogenase [ubiquinone] 1 alpha subcomplex subunit 8 [K03952]
* F751_6355: NADH dehydrogenase [ubiquinone] 1 alpha subcomplex subunit 9, mitochondrial [K03953]
* F751_1077: Acyl carrier protein, mitochondrial [K03955]
* F751_3105: hypothetical protein [K03959]
* F751_0814: NADH dehydrogenase [ubiquinone] 1 beta subcomplex subunit 7 [K03963]
* F751_6863: hypothetical protein [K03965]
* F751_3014: NADH dehydrogenase [ubiquinone] 1 beta subcomplex subunit 10-A [K03966]
* F751_3985: hypothetical protein [K05289]
* F751_4171: GPI transamidase component PIG-T-like protein [K05292]
* F751_3438: Cytochrome c [K08738]
* F751_6060: Oxygen-evolving enhancer protein 3, chloroplastic [K08901]
* F751_5730: Photosystem II repair protein PSB27-H1, chloroplastic [K08902]
* F751_1267: Photosystem II reaction center psb28 protein, chloroplastic [K08903]
* F751_0378: Photosystem I reaction center subunit V, chloroplastic [K08905]
* F751_0772: Chlorophyll a-b binding protein 4, chloroplastic [K08907]
* F751_2258: Chlorophyll a-b binding protein 6, chloroplastic [K08907]
* F751_4492: Chlorophyll a-b binding protein 8, chloroplastic [K08909]
* F751_1147: Chlorophyll a-b binding protein 4, chloroplastic [K08910]
* F751_1847: Chlorophyll a-b binding protein 4, chloroplastic [K08911]
* F751_3198: Chlorophyll a-b binding protein of LHCII type I, chloroplastic [K08912]
* F751_6123: Chlorophyll a-b binding protein of LHCII type I, chloroplastic [K08912]
* F751_3747: Chlorophyll a-b binding protein of LHCII type I, chloroplastic [K08913]
* F751_5122: Chlorophyll a-b binding protein 3C, chloroplastic [K08913]
* F751_1205: Chlorophyll a-b binding protein CP29 [K08915]
* F751_4487: putative NADH dehydrogenase [ubiquinone] 1 alpha subcomplex subunit 12 [K11352]
* F751_2330: NADH dehydrogenase [ubiquinone] 1 alpha subcomplex subunit 13 [K11353]
* F751_0065: hypothetical protein [K14332]
* F751_2712: hypothetical protein [K15889; EC 3.1.1.-]

The pathway described above: Metabolic pathways - Auxenochlorella protothecoides
KEGG pathway apro01100

[Modules complete in this genome]
* Lysine biosynthesis, DAP aminotransferase pathway, aspartate => lysine (M00527)
* Tocopherol/tocotorienol biosynthesis, homogentisate + phytyl/geranylgeranyl-PP => tocopherol/tocotorienol (M00112)
* Valine/isoleucine biosynthesis, pyruvate => valine / 2-oxobutanoate => isoleucine (M00019)
* Serine biosynthesis, glycerate-3P => serine (M00020)
* Cysteine biosynthesis, serine => cysteine (M00021)
* Shikimate pathway, phosphoenolpyruvate + erythrose-4P => chorismate (M00022)
* C10-C20 isoprenoid biosynthesis, bacteria (M00364)
* Histidine biosynthesis, PRPP => histidine (M00026)
* Pyrimidine degradation, uracil => beta-alanine, thymine => 3-aminoisobutanoate (M00046)
* Guanine ribonucleotide biosynthesis, IMP => GDP,GTP (M00050)
* Pyrimidine ribonucleotide biosynthesis, UMP => UDP/UTP,CDP/CTP (M00052)
* Inositol phosphate metabolism, Ins(1,3,4)P3 => phytate (M00132)
* Deoxyribonucleotide biosynthesis, ADP/GDP/CDP/UDP => dATP/dGTP/dCTP/dUTP (M00053)
* Tyrosine biosynthesis, chorismate => arogenate => tyrosine (M00040)
* beta-Oxidation, acyl-CoA synthesis (M00086)
* C1-unit interconversion, prokaryotes (M00140)
* NADH:ubiquinone oxidoreductase, mitochondria (M00142)
* N-glycan precursor biosynthesis (M00055)
* Succinate dehydrogenase (ubiquinone) (M00148)
* Citrate cycle, first carbon oxidation, oxaloacetate => 2-oxoglutarate (M00010)
* Citrate cycle, second carbon oxidation, 2-oxoglutarate => oxaloacetate (M00011)
* Glycolysis, core module involving three-carbon compounds (M00002)
* Gluconeogenesis, oxaloacetate => fructose-6P (M00003)
* Pentose phosphate pathway (Pentose phosphate cycle) (M00004)
* PRPP biosynthesis, ribose-5P => PRPP (M00005)
* Pentose phosphate pathway, oxidative phase, glucose-6P => ribulose-5P (M00006)
* Glycolysis (Embden-Meyerhof pathway), glucose => pyruvate (M00001)
* Fatty acid elongation in endoplasmic reticulum (M00415)
* Pentose phosphate pathway, non-oxidative phase, fructose-6P => ribose-5P (M00007)
* Citrate cycle (TCA cycle, Krebs cycle) (M00009)
* Proline biosynthesis, glutamate => proline (M00015)
* Methionine biosynthesis, aspartate => homoserine => methionine (M00017)
* Threonine biosynthesis, aspartate => homoserine => threonine (M00018)
* Biotin biosynthesis, pimeloyl-ACP/CoA => biotin (M00123)
* Acylglycerol degradation (M00098)
* Sphingosine biosynthesis (M00099)
* Sphingosine degradation (M00100)
* Propanoyl-CoA metabolism, propanoyl-CoA => succinyl-CoA (M00741)
* Cytochrome bc1 complex respiratory unit (M00151)
* UDP-Glc biosynthesis, Glc => UDP-Glc (M00549)
* Glycine cleavage system (M00621)
* Photorespiration (M00532)
* N-glycan precursor trimming (M00073)
* Isoleucine biosynthesis, threonine => 2-oxobutanoate => isoleucine (M00570)
* Leucine biosynthesis, 2-oxoisovalerate => 2-oxoisocaproate (M00432)
* Fatty acid biosynthesis, initiation (M00082)
* Fatty acid biosynthesis, elongation (M00083)
* Photosystem II (M00161)
* CAM (Crassulacean acid metabolism), dark (M00168)
* Pyruvate oxidation, pyruvate => acetyl-CoA (M00307)
* beta-Oxidation (M00087)
* Triacylglycerol biosynthesis (M00089)
* Ceramide biosynthesis (M00094)
* Photosystem I (M00163)
* Reductive pentose phosphate cycle (Calvin cycle) (M00165)
* Arginine biosynthesis, ornithine => arginine (M00844)
* Glycogen biosynthesis, glucose-1P => glycogen/starch (M00854)
* Lipoic acid biosynthesis, plants and bacteria, octanoyl-ACP => dihydrolipoyl-E2/H (M00881)
* Lipoic acid biosynthesis, eukaryotes, octanoyl-ACP => dihydrolipoyl-H (M00882)
* UDP-GlcNAc biosynthesis, eukaryotes, Fru-6P => UDP-GlcNAc (M00892)
* Phenylalanine biosynthesis, chorismate => arogenate => phenylalanine (M00910)
* Pyrimidine deoxyribonucleotide biosynthesis, UDP => dTTP (M00938)
* Proline degradation, proline => glutamate (M00970)
* Proline metabolism (M00972)
* Pyridoxal phosphate biosynthesis, R5P + glyceraldehyde-3P + glutamine => pyridoxal-P (M00916)
* Thiamine salvage pathway, HMP/HET => TMP (M00899)
* Lutein biosynthesis, plants, lycopene => lutein (M01040)
* UDP-L-Rha biosynthesis, UDP-Glc => UDP-L-Rha (M01021)
* UDP-Galf biosynthesis, UDP-Glc => UDP-Galf (M01004)
* Xanthophyll cycle (M01046)
* GDP-Man biosynthesis, Man => GDP-Man (M01015)
* Zeaxanthin biosynthesis, lycopene => beta-carotene => zeaxanthin (M01045)
* GDP-Man biosynthesis, Fru-6P => GDP-Man (M01000)

[Related pathways]
* Glycolysis / Gluconeogenesis; Citrate cycle (TCA cycle); Pentose phosphate pathway; Pentose and glucuronate interconversions; Fructose and mannose metabolism; Galactose metabolism; Ascorbate and aldarate metabolism; Fatty acid biosynthesis; Fatty acid elongation; Fatty acid degradation; Cutin, suberine and wax biosynthesis; Steroid biosynthesis; Ubiquinone and other terpenoid-quinone biosynthesis; Oxidative phosphorylation; Photosynthesis; Photosynthesis - antenna proteins; Arginine biosynthesis; Purine metabolism; Caffeine metabolism; Pyrimidine metabolism; Alanine, aspartate and glutamate metabolism; Glycine, serine and threonine metabolism; Monobactam biosynthesis; Cysteine and methionine metabolism; Valine, leucine and isoleucine degradation; Valine, leucine and isoleucine biosynthesis; Lysine biosynthesis; Lysine degradation; Arginine and proline metabolism; Histidine metabolism; Tyrosine metabolism; Phenylalanine metabolism; Tryptophan metabolism; Phenylalanine, tyrosine and tryptophan biosynthesis; beta-Alanine metabolism; Taurine and hypotaurine metabolism; Phosphonate and phosphinate metabolism; Selenocompound metabolism; Cyanoamino acid metabolism; D-Amino acid metabolism; Glutathione metabolism; Starch and sucrose metabolism; N-Glycan biosynthesis; Other glycan degradation; Various types of N-glycan biosynthesis; Other types of O-glycan biosynthesis; Amino sugar and nucleotide sugar metabolism; Glycosaminoglycan degradation; Exopolysaccharide biosynthesis; Glycerolipid metabolism; Inositol phosphate metabolism; Glycosylphosphatidylinositol (GPI)-anchor biosynthesis; Glycerophospholipid metabolism; Ether lipid metabolism; Arachidonic acid metabolism; alpha-Linolenic acid metabolism; Sphingolipid metabolism; Glycosphingolipid biosynthesis - globo and isoglobo series; Glycosphingolipid biosynthesis - ganglio series; Pyruvate metabolism; Glyoxylate and dicarboxylate metabolism; Propanoate metabolism; Butanoate metabolism; C5-Branched dibasic acid metabolism; One carbon pool by folate; Carbon fixation by Calvin cycle; Thiamine metabolism; Riboflavin metabolism; Vitamin B6 metabolism; Nicotinate and nicotinamide metabolism; Pantothenate and CoA biosynthesis; Biotin metabolism; Lipoic acid metabolism; Folate biosynthesis; Porphyrin metabolism; Terpenoid backbone biosynthesis; Carotenoid biosynthesis; Sesquiterpenoid and triterpenoid biosynthesis; Nitrogen metabolism; Sulfur metabolism; Isoquinoline alkaloid biosynthesis; Tropane, piperidine and pyridine alkaloid biosynthesis; Glucosinolate biosynthesis; Biosynthesis of various plant secondary metabolites; Biosynthesis of unsaturated fatty acids
